modelKMX_Insulin (edkerk/pcSecYeastSpecies): Transport (part 97 of 103)
Organism: an organism or community that the file does not name
21468 reactions and 269 genes.
The model file names no subsystems; reactions are grouped by the subsystem or pathway that their identifiers have in BiGG, VMH, KEGG or MetaCyc, so a group may be only a fragment of its pathway.

reaction | equation | compartment | EC | gene rule | PMID
symport: H+, maltose [e]<=>[c] | H+ [cytoplasm] + maltose [cytoplasm] → H+ [extracellular] + maltose [extracellular] | several | - | KLMA_20580 | -
symport: H+, maltose [e]<=>[c] | H+ [extracellular] + maltose [extracellular] → H+ [cytoplasm] + maltose [cytoplasm] | several | - | KLMA_20830 | -
symport: H+, maltose [e]<=>[c] | H+ [cytoplasm] + maltose [cytoplasm] → H+ [extracellular] + maltose [extracellular] | several | - | KLMA_20830 | -
symport: H+, maltose [e]<=>[c] | H+ [extracellular] + maltose [extracellular] → H+ [cytoplasm] + maltose [cytoplasm] | several | - | KLMA_30010 | -
symport: H+, maltose [e]<=>[c] | H+ [cytoplasm] + maltose [cytoplasm] → H+ [extracellular] + maltose [extracellular] | several | - | KLMA_30010 | -
symport: H+, maltose [e]<=>[c] | H+ [extracellular] + maltose [extracellular] → H+ [cytoplasm] + maltose [cytoplasm] | several | - | KLMA_30728 | -
symport: H+, maltose [e]<=>[c] | H+ [cytoplasm] + maltose [cytoplasm] → H+ [extracellular] + maltose [extracellular] | several | - | KLMA_30728 | -
symport: H+, maltose [e]<=>[c] | H+ [extracellular] + maltose [extracellular] → H+ [cytoplasm] + maltose [cytoplasm] | several | - | KLMA_80005 | -
symport: H+, maltose [e]<=>[c] | H+ [cytoplasm] + maltose [cytoplasm] → H+ [extracellular] + maltose [extracellular] | several | - | KLMA_80005 | -
symport: H+, maltose [e]<=>[c] | H+ [extracellular] + maltose [extracellular] → H+ [cytoplasm] + maltose [cytoplasm] | several | - | KLMA_20638 | -
symport: H+, maltose [e]<=>[c] | H+ [cytoplasm] + maltose [cytoplasm] → H+ [extracellular] + maltose [extracellular] | several | - | KLMA_20638 | -
symport: H+, maltose [e]<=>[c] | H+ [extracellular] + maltose [extracellular] → H+ [cytoplasm] + maltose [cytoplasm] | several | - | KLMA_50363 | -
symport: H+, maltose [e]<=>[c] | H+ [cytoplasm] + maltose [cytoplasm] → H+ [extracellular] + maltose [extracellular] | several | - | KLMA_50363 | -
symport: H+, maltose [e]<=>[c] | H+ [extracellular] + maltose [extracellular] → H+ [cytoplasm] + maltose [cytoplasm] | several | - | KLMA_50364 | -
symport: H+, maltose [e]<=>[c] | H+ [cytoplasm] + maltose [cytoplasm] → H+ [extracellular] + maltose [extracellular] | several | - | KLMA_50364 | -
symport: H+, maltose [e]<=>[c] | H+ [extracellular] + maltose [extracellular] → H+ [cytoplasm] + maltose [cytoplasm] | several | - | KLMA_60507 | -
symport: H+, maltose [e]<=>[c] | H+ [cytoplasm] + maltose [cytoplasm] → H+ [extracellular] + maltose [extracellular] | several | - | KLMA_60507 | -
symport: H+, maltose [e]<=>[c] | H+ [extracellular] + maltose [extracellular] → H+ [cytoplasm] + maltose [cytoplasm] | several | - | KLMA_10545 | -
symport: H+, maltose [e]<=>[c] | H+ [cytoplasm] + maltose [cytoplasm] → H+ [extracellular] + maltose [extracellular] | several | - | KLMA_10545 | -
symport: H+, maltose [e]<=>[c] | H+ [extracellular] + maltose [extracellular] → H+ [cytoplasm] + maltose [cytoplasm] | several | - | KLMA_30607 | -
symport: H+, maltose [e]<=>[c] | H+ [cytoplasm] + maltose [cytoplasm] → H+ [extracellular] + maltose [extracellular] | several | - | KLMA_30607 | -
symport: H+, maltose [e]<=>[c] | H+ [extracellular] + maltose [extracellular] → H+ [cytoplasm] + maltose [cytoplasm] | several | - | KLMA_60180 | -
symport: H+, maltose [e]<=>[c] | H+ [cytoplasm] + maltose [cytoplasm] → H+ [extracellular] + maltose [extracellular] | several | - | KLMA_60180 | -
symport: H+, maltose [e]<=>[c] | H+ [extracellular] + maltose [extracellular] → H+ [cytoplasm] + maltose [cytoplasm] | several | - | KLMA_70145 | -
symport: H+, maltose [e]<=>[c] | H+ [cytoplasm] + maltose [cytoplasm] → H+ [extracellular] + maltose [extracellular] | several | - | KLMA_70145 | -
symport: H+, maltose [e]<=>[c] | H+ [extracellular] + maltose [extracellular] → H+ [cytoplasm] + maltose [cytoplasm] | several | - | KLMA_80101 | -
symport: H+, maltose [e]<=>[c] | H+ [cytoplasm] + maltose [cytoplasm] → H+ [extracellular] + maltose [extracellular] | several | - | KLMA_80101 | -
symport: H+, maltose [e]<=>[c] | H+ [extracellular] + maltose [extracellular] → H+ [cytoplasm] + maltose [cytoplasm] | several | - | KLMA_10546 | -
symport: H+, maltose [e]<=>[c] | H+ [cytoplasm] + maltose [cytoplasm] → H+ [extracellular] + maltose [extracellular] | several | - | KLMA_10546 | -
symport: H+, maltose [e]<=>[c] | H+ [extracellular] + maltose [extracellular] → H+ [cytoplasm] + maltose [cytoplasm] | several | - | KLMA_10547 | -
symport: H+, maltose [e]<=>[c] | H+ [cytoplasm] + maltose [cytoplasm] → H+ [extracellular] + maltose [extracellular] | several | - | KLMA_10547 | -
symport: H+, maltose [e]<=>[c] | H+ [extracellular] + maltose [extracellular] → H+ [cytoplasm] + maltose [cytoplasm] | several | - | KLMA_50032 | -
symport: H+, maltose [e]<=>[c] | H+ [cytoplasm] + maltose [cytoplasm] → H+ [extracellular] + maltose [extracellular] | several | - | KLMA_50032 | -
symport: H+, maltose [e]<=>[c] | H+ [extracellular] + maltose [extracellular] → H+ [cytoplasm] + maltose [cytoplasm] | several | - | KLMA_80389 | -
symport: H+, maltose [e]<=>[c] | H+ [cytoplasm] + maltose [cytoplasm] → H+ [extracellular] + maltose [extracellular] | several | - | KLMA_80389 | -
symport: H+, maltose [e]<=>[c] | H+ [extracellular] + maltose [extracellular] → H+ [cytoplasm] + maltose [cytoplasm] | several | - | KLMA_70003 | -
symport: H+, maltose [e]<=>[c] | H+ [cytoplasm] + maltose [cytoplasm] → H+ [extracellular] + maltose [extracellular] | several | - | KLMA_70003 | -
symport: H+, maltose [e]<=>[c] | H+ [extracellular] + maltose [extracellular] → H+ [cytoplasm] + maltose [cytoplasm] | several | - | KLMA_80273 | -
symport: H+, maltose [e]<=>[c] | H+ [cytoplasm] + maltose [cytoplasm] → H+ [extracellular] + maltose [extracellular] | several | - | KLMA_80273 | -
symport: H+, maltose [e]<=>[c] | H+ [extracellular] + maltose [extracellular] → H+ [cytoplasm] + maltose [cytoplasm] | several | - | KLMA_50360 | -
symport: H+, maltose [e]<=>[c] | H+ [cytoplasm] + maltose [cytoplasm] → H+ [extracellular] + maltose [extracellular] | several | - | KLMA_50360 | -
symport: H+, maltose [e]<=>[c] | H+ [extracellular] + maltose [extracellular] → H+ [cytoplasm] + maltose [cytoplasm] | several | - | KLMA_50361 | -
symport: H+, maltose [e]<=>[c] | H+ [cytoplasm] + maltose [cytoplasm] → H+ [extracellular] + maltose [extracellular] | several | - | KLMA_50361 | -
symport: H+, myo-inositol [e]<=>[c] | H+ [extracellular] + myo-inositol [extracellular] → H+ [cytoplasm] + myo-inositol [cytoplasm] | several | - | KLMA_50361 | -
symport: H+, myo-inositol [e]<=>[c] | H+ [cytoplasm] + myo-inositol [cytoplasm] → H+ [extracellular] + myo-inositol [extracellular] | several | - | KLMA_50361 | -
symport: H+, myo-inositol [e]<=>[c] | H+ [extracellular] + myo-inositol [extracellular] → H+ [cytoplasm] + myo-inositol [cytoplasm] | several | - | KLMA_50362 | -
symport: H+, myo-inositol [e]<=>[c] | H+ [cytoplasm] + myo-inositol [cytoplasm] → H+ [extracellular] + myo-inositol [extracellular] | several | - | KLMA_50362 | -
symport: H+, myo-inositol [e]<=>[c] | H+ [extracellular] + myo-inositol [extracellular] → H+ [cytoplasm] + myo-inositol [cytoplasm] | several | - | KLMA_20402 | -
symport: H+, myo-inositol [e]<=>[c] | H+ [cytoplasm] + myo-inositol [cytoplasm] → H+ [extracellular] + myo-inositol [extracellular] | several | - | KLMA_20402 | -
symport: H+, myo-inositol [e]<=>[c] | H+ [extracellular] + myo-inositol [extracellular] → H+ [cytoplasm] + myo-inositol [cytoplasm] | several | - | KLMA_20580 | -
symport: H+, myo-inositol [e]<=>[c] | H+ [cytoplasm] + myo-inositol [cytoplasm] → H+ [extracellular] + myo-inositol [extracellular] | several | - | KLMA_20580 | -
symport: H+, myo-inositol [e]<=>[c] | H+ [extracellular] + myo-inositol [extracellular] → H+ [cytoplasm] + myo-inositol [cytoplasm] | several | - | KLMA_70050 | -
symport: H+, myo-inositol [e]<=>[c] | H+ [cytoplasm] + myo-inositol [cytoplasm] → H+ [extracellular] + myo-inositol [extracellular] | several | - | KLMA_70050 | -
symport: H+, myo-inositol [e]<=>[c] | H+ [extracellular] + myo-inositol [extracellular] → H+ [cytoplasm] + myo-inositol [cytoplasm] | several | - | KLMA_20830 | -
symport: H+, myo-inositol [e]<=>[c] | H+ [cytoplasm] + myo-inositol [cytoplasm] → H+ [extracellular] + myo-inositol [extracellular] | several | - | KLMA_20830 | -
symport: H+, myo-inositol [e]<=>[c] | H+ [extracellular] + myo-inositol [extracellular] → H+ [cytoplasm] + myo-inositol [cytoplasm] | several | - | KLMA_30010 | -
symport: H+, myo-inositol [e]<=>[c] | H+ [cytoplasm] + myo-inositol [cytoplasm] → H+ [extracellular] + myo-inositol [extracellular] | several | - | KLMA_30010 | -
symport: H+, myo-inositol [e]<=>[c] | H+ [extracellular] + myo-inositol [extracellular] → H+ [cytoplasm] + myo-inositol [cytoplasm] | several | - | KLMA_30728 | -
symport: H+, myo-inositol [e]<=>[c] | H+ [cytoplasm] + myo-inositol [cytoplasm] → H+ [extracellular] + myo-inositol [extracellular] | several | - | KLMA_30728 | -
symport: H+, myo-inositol [e]<=>[c] | H+ [extracellular] + myo-inositol [extracellular] → H+ [cytoplasm] + myo-inositol [cytoplasm] | several | - | KLMA_80005 | -
symport: H+, myo-inositol [e]<=>[c] | H+ [cytoplasm] + myo-inositol [cytoplasm] → H+ [extracellular] + myo-inositol [extracellular] | several | - | KLMA_80005 | -
symport: H+, myo-inositol [e]<=>[c] | H+ [extracellular] + myo-inositol [extracellular] → H+ [cytoplasm] + myo-inositol [cytoplasm] | several | - | KLMA_20638 | -
symport: H+, myo-inositol [e]<=>[c] | H+ [cytoplasm] + myo-inositol [cytoplasm] → H+ [extracellular] + myo-inositol [extracellular] | several | - | KLMA_20638 | -
symport: H+, myo-inositol [e]<=>[c] | H+ [extracellular] + myo-inositol [extracellular] → H+ [cytoplasm] + myo-inositol [cytoplasm] | several | - | KLMA_60055 | -
symport: H+, myo-inositol [e]<=>[c] | H+ [cytoplasm] + myo-inositol [cytoplasm] → H+ [extracellular] + myo-inositol [extracellular] | several | - | KLMA_60055 | -
symport: H+, myo-inositol [e]<=>[c] | H+ [extracellular] + myo-inositol [extracellular] → H+ [cytoplasm] + myo-inositol [cytoplasm] | several | - | KLMA_50363 | -
symport: H+, myo-inositol [e]<=>[c] | H+ [cytoplasm] + myo-inositol [cytoplasm] → H+ [extracellular] + myo-inositol [extracellular] | several | - | KLMA_50363 | -
symport: H+, myo-inositol [e]<=>[c] | H+ [extracellular] + myo-inositol [extracellular] → H+ [cytoplasm] + myo-inositol [cytoplasm] | several | - | KLMA_50364 | -
symport: H+, myo-inositol [e]<=>[c] | H+ [cytoplasm] + myo-inositol [cytoplasm] → H+ [extracellular] + myo-inositol [extracellular] | several | - | KLMA_50364 | -
symport: H+, myo-inositol [e]<=>[c] | H+ [extracellular] + myo-inositol [extracellular] → H+ [cytoplasm] + myo-inositol [cytoplasm] | several | - | KLMA_60507 | -
symport: H+, myo-inositol [e]<=>[c] | H+ [cytoplasm] + myo-inositol [cytoplasm] → H+ [extracellular] + myo-inositol [extracellular] | several | - | KLMA_60507 | -
symport: H+, myo-inositol [e]<=>[c] | H+ [extracellular] + myo-inositol [extracellular] → H+ [cytoplasm] + myo-inositol [cytoplasm] | several | - | KLMA_30607 | -
symport: H+, myo-inositol [e]<=>[c] | H+ [cytoplasm] + myo-inositol [cytoplasm] → H+ [extracellular] + myo-inositol [extracellular] | several | - | KLMA_30607 | -
symport: H+, myo-inositol [e]<=>[c] | H+ [extracellular] + myo-inositol [extracellular] → H+ [cytoplasm] + myo-inositol [cytoplasm] | several | - | KLMA_60180 | -
symport: H+, myo-inositol [e]<=>[c] | H+ [cytoplasm] + myo-inositol [cytoplasm] → H+ [extracellular] + myo-inositol [extracellular] | several | - | KLMA_60180 | -
symport: H+, myo-inositol [e]<=>[c] | H+ [extracellular] + myo-inositol [extracellular] → H+ [cytoplasm] + myo-inositol [cytoplasm] | several | - | KLMA_70145 | -
symport: H+, myo-inositol [e]<=>[c] | H+ [cytoplasm] + myo-inositol [cytoplasm] → H+ [extracellular] + myo-inositol [extracellular] | several | - | KLMA_70145 | -
symport: H+, myo-inositol [e]<=>[c] | H+ [extracellular] + myo-inositol [extracellular] → H+ [cytoplasm] + myo-inositol [cytoplasm] | several | - | KLMA_80101 | -
symport: H+, myo-inositol [e]<=>[c] | H+ [cytoplasm] + myo-inositol [cytoplasm] → H+ [extracellular] + myo-inositol [extracellular] | several | - | KLMA_80101 | -
symport: H+, myo-inositol [e]<=>[c] | H+ [extracellular] + myo-inositol [extracellular] → H+ [cytoplasm] + myo-inositol [cytoplasm] | several | - | KLMA_10545 | -
symport: H+, myo-inositol [e]<=>[c] | H+ [cytoplasm] + myo-inositol [cytoplasm] → H+ [extracellular] + myo-inositol [extracellular] | several | - | KLMA_10545 | -
symport: H+, myo-inositol [e]<=>[c] | H+ [extracellular] + myo-inositol [extracellular] → H+ [cytoplasm] + myo-inositol [cytoplasm] | several | - | KLMA_10546 | -
symport: H+, myo-inositol [e]<=>[c] | H+ [cytoplasm] + myo-inositol [cytoplasm] → H+ [extracellular] + myo-inositol [extracellular] | several | - | KLMA_10546 | -
symport: H+, myo-inositol [e]<=>[c] | H+ [extracellular] + myo-inositol [extracellular] → H+ [cytoplasm] + myo-inositol [cytoplasm] | several | - | KLMA_10547 | -
symport: H+, myo-inositol [e]<=>[c] | H+ [cytoplasm] + myo-inositol [cytoplasm] → H+ [extracellular] + myo-inositol [extracellular] | several | - | KLMA_10547 | -
symport: H+, myo-inositol [e]<=>[c] | H+ [extracellular] + myo-inositol [extracellular] → H+ [cytoplasm] + myo-inositol [cytoplasm] | several | - | KLMA_50032 | -
symport: H+, myo-inositol [e]<=>[c] | H+ [cytoplasm] + myo-inositol [cytoplasm] → H+ [extracellular] + myo-inositol [extracellular] | several | - | KLMA_50032 | -
symport: H+, myo-inositol [e]<=>[c] | H+ [extracellular] + myo-inositol [extracellular] → H+ [cytoplasm] + myo-inositol [cytoplasm] | several | - | KLMA_80389 | -
symport: H+, myo-inositol [e]<=>[c] | H+ [cytoplasm] + myo-inositol [cytoplasm] → H+ [extracellular] + myo-inositol [extracellular] | several | - | KLMA_80389 | -
symport: H+, myo-inositol [e]<=>[c] | H+ [extracellular] + myo-inositol [extracellular] → H+ [cytoplasm] + myo-inositol [cytoplasm] | several | - | KLMA_70003 | -
symport: H+, myo-inositol [e]<=>[c] | H+ [cytoplasm] + myo-inositol [cytoplasm] → H+ [extracellular] + myo-inositol [extracellular] | several | - | KLMA_70003 | -
symport: H+, myo-inositol [e]<=>[c] | H+ [extracellular] + myo-inositol [extracellular] → H+ [cytoplasm] + myo-inositol [cytoplasm] | several | - | KLMA_80273 | -
symport: H+, myo-inositol [e]<=>[c] | H+ [cytoplasm] + myo-inositol [cytoplasm] → H+ [extracellular] + myo-inositol [extracellular] | several | - | KLMA_80273 | -
symport: H+, myo-inositol [e]<=>[c] | H+ [extracellular] + myo-inositol [extracellular] → H+ [cytoplasm] + myo-inositol [cytoplasm] | several | - | KLMA_50360 | -
symport: H+, myo-inositol [e]<=>[c] | H+ [cytoplasm] + myo-inositol [cytoplasm] → H+ [extracellular] + myo-inositol [extracellular] | several | - | KLMA_50360 | -
diffusion: myo-inositol [e]<=>[c] | myo-inositol [extracellular] → myo-inositol [cytoplasm] | several | - | KLMA_20830 | -
diffusion: myo-inositol [e]<=>[c] | myo-inositol [cytoplasm] → myo-inositol [extracellular] | several | - | KLMA_20830 | -
diffusion: myo-inositol [e]<=>[c] | myo-inositol [extracellular] → myo-inositol [cytoplasm] | several | - | KLMA_30010 | -
diffusion: myo-inositol [e]<=>[c] | myo-inositol [cytoplasm] → myo-inositol [extracellular] | several | - | KLMA_30010 | -
diffusion: myo-inositol [e]<=>[c] | myo-inositol [extracellular] → myo-inositol [cytoplasm] | several | - | KLMA_30728 | -
diffusion: myo-inositol [e]<=>[c] | myo-inositol [cytoplasm] → myo-inositol [extracellular] | several | - | KLMA_30728 | -
diffusion: myo-inositol [e]<=>[c] | myo-inositol [extracellular] → myo-inositol [cytoplasm] | several | - | KLMA_80005 | -
diffusion: myo-inositol [e]<=>[c] | myo-inositol [cytoplasm] → myo-inositol [extracellular] | several | - | KLMA_80005 | -
symport: H+, potassium [e]<=>[c] | H+ [extracellular] + potassium [extracellular] → H+ [cytoplasm] + potassium [cytoplasm] | several | - | KLMA_60036 | -
symport: H+, potassium [e]<=>[c] | H+ [cytoplasm] + potassium [cytoplasm] → H+ [extracellular] + potassium [extracellular] | several | - | KLMA_60036 | -
symport: H+, pyridoxal [e]=>[c] | H+ [extracellular] + pyridoxal [extracellular] → H+ [cytoplasm] + pyridoxal [cytoplasm] | several | - | KLMA_10836 | -
antiport: H+ vs pyridoxal [e]<=>[c] | H+ [extracellular] + pyridoxal [cytoplasm] → H+ [cytoplasm] + pyridoxal [extracellular] | several | - | KLMA_80071 | -
symport: H+, pyridoxal [e]=>[c] | H+ [extracellular] + pyridoxal [extracellular] → H+ [cytoplasm] + pyridoxal [cytoplasm] | several | - | KLMA_70007 | -
antiport: H+ vs pyridoxal [e]<=>[c] | H+ [extracellular] + pyridoxal [cytoplasm] → H+ [cytoplasm] + pyridoxal [extracellular] | several | - | KLMA_40096 | -
symport: H+, pyridoxal [e]=>[c] | H+ [extracellular] + pyridoxal [extracellular] → H+ [cytoplasm] + pyridoxal [cytoplasm] | several | - | KLMA_70186 | -
antiport: H+ vs pyridoxal [e]<=>[c] | H+ [extracellular] + pyridoxal [cytoplasm] → H+ [cytoplasm] + pyridoxal [extracellular] | several | - | KLMA_20544 | -
symport: H+, pyridoxal [e]=>[c] | H+ [extracellular] + pyridoxal [extracellular] → H+ [cytoplasm] + pyridoxal [cytoplasm] | several | - | KLMA_70462 | -
symport: H+, pyridoxal [e]=>[c] | H+ [extracellular] + pyridoxal [extracellular] → H+ [cytoplasm] + pyridoxal [cytoplasm] | several | - | KLMA_80427 | -
symport: H+, pyridoxal [e]=>[c] | H+ [extracellular] + pyridoxal [extracellular] → H+ [cytoplasm] + pyridoxal [cytoplasm] | several | - | KLMA_20490 | -
antiport: H+ vs pyridoxal [e]<=>[c] | H+ [cytoplasm] + pyridoxal [extracellular] → H+ [extracellular] + pyridoxal [cytoplasm] | several | - | KLMA_80071 | -
antiport: H+ vs pyridoxal [e]<=>[c] | H+ [cytoplasm] + pyridoxal [extracellular] → H+ [extracellular] + pyridoxal [cytoplasm] | several | - | KLMA_40096 | -
antiport: H+ vs pyridoxal [e]<=>[c] | H+ [cytoplasm] + pyridoxal [extracellular] → H+ [extracellular] + pyridoxal [cytoplasm] | several | - | KLMA_20544 | -
symport: H+, pyridoxal [e]=>[c] | H+ [extracellular] + pyridoxine [extracellular] → H+ [cytoplasm] + pyridoxine [cytoplasm] | several | - | KLMA_10836 | -
antiport: H+ vs pyridoxine [e]<=>[c] | H+ [extracellular] + pyridoxine [cytoplasm] → H+ [cytoplasm] + pyridoxine [extracellular] | several | - | KLMA_80071 | -
symport: H+, pyridoxal [e]=>[c] | H+ [extracellular] + pyridoxine [extracellular] → H+ [cytoplasm] + pyridoxine [cytoplasm] | several | - | KLMA_70007 | -
antiport: H+ vs pyridoxine [e]<=>[c] | H+ [extracellular] + pyridoxine [cytoplasm] → H+ [cytoplasm] + pyridoxine [extracellular] | several | - | KLMA_40096 | -
symport: H+, pyridoxal [e]=>[c] | H+ [extracellular] + pyridoxine [extracellular] → H+ [cytoplasm] + pyridoxine [cytoplasm] | several | - | KLMA_70186 | -
antiport: H+ vs pyridoxine [e]<=>[c] | H+ [extracellular] + pyridoxine [cytoplasm] → H+ [cytoplasm] + pyridoxine [extracellular] | several | - | KLMA_20544 | -
symport: H+, pyridoxal [e]=>[c] | H+ [extracellular] + pyridoxine [extracellular] → H+ [cytoplasm] + pyridoxine [cytoplasm] | several | - | KLMA_70462 | -
symport: H+, pyridoxal [e]=>[c] | H+ [extracellular] + pyridoxine [extracellular] → H+ [cytoplasm] + pyridoxine [cytoplasm] | several | - | KLMA_80427 | -
symport: H+, pyridoxal [e]=>[c] | H+ [extracellular] + pyridoxine [extracellular] → H+ [cytoplasm] + pyridoxine [cytoplasm] | several | - | KLMA_20490 | -
antiport: H+ vs pyridoxine [e]<=>[c] | H+ [cytoplasm] + pyridoxine [extracellular] → H+ [extracellular] + pyridoxine [cytoplasm] | several | - | KLMA_80071 | -
antiport: H+ vs pyridoxine [e]<=>[c] | H+ [cytoplasm] + pyridoxine [extracellular] → H+ [extracellular] + pyridoxine [cytoplasm] | several | - | KLMA_40096 | -
antiport: H+ vs pyridoxine [e]<=>[c] | H+ [cytoplasm] + pyridoxine [extracellular] → H+ [extracellular] + pyridoxine [cytoplasm] | several | - | KLMA_20544 | -
symport: H+, pyruvate [c]<=>[m] | H+ [cytoplasm] + pyruvate [cytoplasm] → H+ [mitochondrion] + pyruvate [mitochondrion] | several | - | KLMA_60370 | -
symport: H+, pyruvate [c]<=>[m] | H+ [mitochondrion] + pyruvate [mitochondrion] → H+ [cytoplasm] + pyruvate [cytoplasm] | several | - | KLMA_60370 | -
symport: H+, pyruvate [e]<=>[c] | H+ [cytoplasm] + pyruvate [cytoplasm] → H+ [extracellular] + pyruvate [extracellular] | several | - | KLMA_20258 | -
symport: H+, pyruvate [e]<=>[c] | H+ [extracellular] + pyruvate [extracellular] → H+ [cytoplasm] + pyruvate [cytoplasm] | several | - | KLMA_20258 | -
symport: H+, pyruvate [e]<=>[c] | H+ [cytoplasm] + pyruvate [cytoplasm] → H+ [extracellular] + pyruvate [extracellular] | several | - | KLMA_60073 | -
symport: H+, pyruvate [e]<=>[c] | H+ [extracellular] + pyruvate [extracellular] → H+ [cytoplasm] + pyruvate [cytoplasm] | several | - | KLMA_60073 | -
symport: H+, pyruvate [e]<=>[c] | H+ [cytoplasm] + pyruvate [cytoplasm] → H+ [extracellular] + pyruvate [extracellular] | several | - | KLMA_10295 | -
symport: H+, pyruvate [e]<=>[c] | H+ [extracellular] + pyruvate [extracellular] → H+ [cytoplasm] + pyruvate [cytoplasm] | several | - | KLMA_10295 | -
symport: H+, pyruvate [e]<=>[c] | H+ [cytoplasm] + pyruvate [cytoplasm] → H+ [extracellular] + pyruvate [extracellular] | several | - | KLMA_30310 | -
symport: H+, pyruvate [e]<=>[c] | H+ [extracellular] + pyruvate [extracellular] → H+ [cytoplasm] + pyruvate [cytoplasm] | several | - | KLMA_30310 | -
symport: H+, pyruvate [e]<=>[c] | H+ [cytoplasm] + pyruvate [cytoplasm] → H+ [extracellular] + pyruvate [extracellular] | several | - | KLMA_70459 | -
symport: H+, pyruvate [e]<=>[c] | H+ [extracellular] + pyruvate [extracellular] → H+ [cytoplasm] + pyruvate [cytoplasm] | several | - | KLMA_70459 | -
diffusion: pyruvate [e]<=>[c] | pyruvate [cytoplasm] → pyruvate [extracellular] | several | - | KLMA_20691 | -
diffusion: pyruvate [e]<=>[c] | pyruvate [extracellular] → pyruvate [cytoplasm] | several | - | KLMA_20691 | -
diffusion: pyruvate [e]<=>[c] | pyruvate [cytoplasm] → pyruvate [extracellular] | several | - | KLMA_60040 | -
diffusion: pyruvate [e]<=>[c] | pyruvate [extracellular] → pyruvate [cytoplasm] | several | - | KLMA_60040 | -
diffusion: pyruvate [e]<=>[c] | pyruvate [cytoplasm] → pyruvate [extracellular] | several | - | KLMA_20459 | -
diffusion: pyruvate [e]<=>[c] | pyruvate [extracellular] → pyruvate [cytoplasm] | several | - | KLMA_20459 | -
diffusion: pyruvate [e]<=>[c] | pyruvate [cytoplasm] → pyruvate [extracellular] | several | - | KLMA_80367 | -
diffusion: pyruvate [e]<=>[c] | pyruvate [extracellular] → pyruvate [cytoplasm] | several | - | KLMA_80367 | -
diffusion: pyruvate [e]<=>[c] | pyruvate [cytoplasm] → pyruvate [extracellular] | several | - | KLMA_50592 | -
diffusion: pyruvate [e]<=>[c] | pyruvate [extracellular] → pyruvate [cytoplasm] | several | - | KLMA_50592 | -
diffusion: pyruvate [e]<=>[c] | pyruvate [cytoplasm] → pyruvate [extracellular] | several | - | KLMA_10712 | -
diffusion: pyruvate [e]<=>[c] | pyruvate [extracellular] → pyruvate [cytoplasm] | several | - | KLMA_10712 | -
diffusion: pyruvate [e]<=>[c] | pyruvate [cytoplasm] → pyruvate [extracellular] | several | - | KLMA_50274 | -
diffusion: pyruvate [e]<=>[c] | pyruvate [extracellular] → pyruvate [cytoplasm] | several | - | KLMA_50274 | -
symport: H+, ribitol [e]<=>[c] | H+ [extracellular] + ribitol [extracellular] → H+ [cytoplasm] + ribitol [cytoplasm] | several | - | KLMA_50362 | -
symport: H+, ribitol [e]<=>[c] | H+ [cytoplasm] + ribitol [cytoplasm] → H+ [extracellular] + ribitol [extracellular] | several | - | KLMA_50362 | -
symport: H+, ribitol [e]<=>[c] | H+ [extracellular] + ribitol [extracellular] → H+ [cytoplasm] + ribitol [cytoplasm] | several | - | KLMA_20402 | -
symport: H+, ribitol [e]<=>[c] | H+ [cytoplasm] + ribitol [cytoplasm] → H+ [extracellular] + ribitol [extracellular] | several | - | KLMA_20402 | -
symport: H+, ribitol [e]<=>[c] | H+ [extracellular] + ribitol [extracellular] → H+ [cytoplasm] + ribitol [cytoplasm] | several | - | KLMA_20580 | -
symport: H+, ribitol [e]<=>[c] | H+ [cytoplasm] + ribitol [cytoplasm] → H+ [extracellular] + ribitol [extracellular] | several | - | KLMA_20580 | -
symport: H+, ribitol [e]<=>[c] | H+ [extracellular] + ribitol [extracellular] → H+ [cytoplasm] + ribitol [cytoplasm] | several | - | KLMA_70050 | -
symport: H+, ribitol [e]<=>[c] | H+ [cytoplasm] + ribitol [cytoplasm] → H+ [extracellular] + ribitol [extracellular] | several | - | KLMA_70050 | -
symport: H+, ribitol [e]<=>[c] | H+ [extracellular] + ribitol [extracellular] → H+ [cytoplasm] + ribitol [cytoplasm] | several | - | KLMA_20830 | -
symport: H+, ribitol [e]<=>[c] | H+ [cytoplasm] + ribitol [cytoplasm] → H+ [extracellular] + ribitol [extracellular] | several | - | KLMA_20830 | -
symport: H+, ribitol [e]<=>[c] | H+ [extracellular] + ribitol [extracellular] → H+ [cytoplasm] + ribitol [cytoplasm] | several | - | KLMA_30010 | -
symport: H+, ribitol [e]<=>[c] | H+ [cytoplasm] + ribitol [cytoplasm] → H+ [extracellular] + ribitol [extracellular] | several | - | KLMA_30010 | -
symport: H+, ribitol [e]<=>[c] | H+ [extracellular] + ribitol [extracellular] → H+ [cytoplasm] + ribitol [cytoplasm] | several | - | KLMA_30728 | -
symport: H+, ribitol [e]<=>[c] | H+ [cytoplasm] + ribitol [cytoplasm] → H+ [extracellular] + ribitol [extracellular] | several | - | KLMA_30728 | -
symport: H+, ribitol [e]<=>[c] | H+ [extracellular] + ribitol [extracellular] → H+ [cytoplasm] + ribitol [cytoplasm] | several | - | KLMA_80005 | -
symport: H+, ribitol [e]<=>[c] | H+ [cytoplasm] + ribitol [cytoplasm] → H+ [extracellular] + ribitol [extracellular] | several | - | KLMA_80005 | -
symport: H+, ribitol [e]<=>[c] | H+ [extracellular] + ribitol [extracellular] → H+ [cytoplasm] + ribitol [cytoplasm] | several | - | KLMA_20638 | -
symport: H+, ribitol [e]<=>[c] | H+ [cytoplasm] + ribitol [cytoplasm] → H+ [extracellular] + ribitol [extracellular] | several | - | KLMA_20638 | -
symport: H+, ribitol [e]<=>[c] | H+ [extracellular] + ribitol [extracellular] → H+ [cytoplasm] + ribitol [cytoplasm] | several | - | KLMA_50363 | -
symport: H+, ribitol [e]<=>[c] | H+ [cytoplasm] + ribitol [cytoplasm] → H+ [extracellular] + ribitol [extracellular] | several | - | KLMA_50363 | -
symport: H+, ribitol [e]<=>[c] | H+ [extracellular] + ribitol [extracellular] → H+ [cytoplasm] + ribitol [cytoplasm] | several | - | KLMA_10545 | -
symport: H+, ribitol [e]<=>[c] | H+ [cytoplasm] + ribitol [cytoplasm] → H+ [extracellular] + ribitol [extracellular] | several | - | KLMA_10545 | -
symport: H+, ribitol [e]<=>[c] | H+ [extracellular] + ribitol [extracellular] → H+ [cytoplasm] + ribitol [cytoplasm] | several | - | KLMA_50364 | -
symport: H+, ribitol [e]<=>[c] | H+ [cytoplasm] + ribitol [cytoplasm] → H+ [extracellular] + ribitol [extracellular] | several | - | KLMA_50364 | -
symport: H+, ribitol [e]<=>[c] | H+ [extracellular] + ribitol [extracellular] → H+ [cytoplasm] + ribitol [cytoplasm] | several | - | KLMA_60507 | -
symport: H+, ribitol [e]<=>[c] | H+ [cytoplasm] + ribitol [cytoplasm] → H+ [extracellular] + ribitol [extracellular] | several | - | KLMA_60507 | -
symport: H+, ribitol [e]<=>[c] | H+ [extracellular] + ribitol [extracellular] → H+ [cytoplasm] + ribitol [cytoplasm] | several | - | KLMA_30607 | -
symport: H+, ribitol [e]<=>[c] | H+ [cytoplasm] + ribitol [cytoplasm] → H+ [extracellular] + ribitol [extracellular] | several | - | KLMA_30607 | -
symport: H+, ribitol [e]<=>[c] | H+ [extracellular] + ribitol [extracellular] → H+ [cytoplasm] + ribitol [cytoplasm] | several | - | KLMA_60180 | -
symport: H+, ribitol [e]<=>[c] | H+ [cytoplasm] + ribitol [cytoplasm] → H+ [extracellular] + ribitol [extracellular] | several | - | KLMA_60180 | -
symport: H+, ribitol [e]<=>[c] | H+ [extracellular] + ribitol [extracellular] → H+ [cytoplasm] + ribitol [cytoplasm] | several | - | KLMA_70145 | -
symport: H+, ribitol [e]<=>[c] | H+ [cytoplasm] + ribitol [cytoplasm] → H+ [extracellular] + ribitol [extracellular] | several | - | KLMA_70145 | -
symport: H+, ribitol [e]<=>[c] | H+ [extracellular] + ribitol [extracellular] → H+ [cytoplasm] + ribitol [cytoplasm] | several | - | KLMA_80101 | -
symport: H+, ribitol [e]<=>[c] | H+ [cytoplasm] + ribitol [cytoplasm] → H+ [extracellular] + ribitol [extracellular] | several | - | KLMA_80101 | -
symport: H+, ribitol [e]<=>[c] | H+ [extracellular] + ribitol [extracellular] → H+ [cytoplasm] + ribitol [cytoplasm] | several | - | KLMA_10546 | -
symport: H+, ribitol [e]<=>[c] | H+ [cytoplasm] + ribitol [cytoplasm] → H+ [extracellular] + ribitol [extracellular] | several | - | KLMA_10546 | -
symport: H+, ribitol [e]<=>[c] | H+ [extracellular] + ribitol [extracellular] → H+ [cytoplasm] + ribitol [cytoplasm] | several | - | KLMA_10547 | -
symport: H+, ribitol [e]<=>[c] | H+ [cytoplasm] + ribitol [cytoplasm] → H+ [extracellular] + ribitol [extracellular] | several | - | KLMA_10547 | -
symport: H+, ribitol [e]<=>[c] | H+ [extracellular] + ribitol [extracellular] → H+ [cytoplasm] + ribitol [cytoplasm] | several | - | KLMA_50032 | -
symport: H+, ribitol [e]<=>[c] | H+ [cytoplasm] + ribitol [cytoplasm] → H+ [extracellular] + ribitol [extracellular] | several | - | KLMA_50032 | -
symport: H+, ribitol [e]<=>[c] | H+ [extracellular] + ribitol [extracellular] → H+ [cytoplasm] + ribitol [cytoplasm] | several | - | KLMA_80389 | -
symport: H+, ribitol [e]<=>[c] | H+ [cytoplasm] + ribitol [cytoplasm] → H+ [extracellular] + ribitol [extracellular] | several | - | KLMA_80389 | -
symport: H+, ribitol [e]<=>[c] | H+ [extracellular] + ribitol [extracellular] → H+ [cytoplasm] + ribitol [cytoplasm] | several | - | KLMA_70003 | -
symport: H+, ribitol [e]<=>[c] | H+ [cytoplasm] + ribitol [cytoplasm] → H+ [extracellular] + ribitol [extracellular] | several | - | KLMA_70003 | -
symport: H+, ribitol [e]<=>[c] | H+ [extracellular] + ribitol [extracellular] → H+ [cytoplasm] + ribitol [cytoplasm] | several | - | KLMA_80273 | -
symport: H+, ribitol [e]<=>[c] | H+ [cytoplasm] + ribitol [cytoplasm] → H+ [extracellular] + ribitol [extracellular] | several | - | KLMA_80273 | -
symport: H+, ribitol [e]<=>[c] | H+ [extracellular] + ribitol [extracellular] → H+ [cytoplasm] + ribitol [cytoplasm] | several | - | KLMA_50360 | -
symport: H+, ribitol [e]<=>[c] | H+ [cytoplasm] + ribitol [cytoplasm] → H+ [extracellular] + ribitol [extracellular] | several | - | KLMA_50360 | -
symport: H+, ribitol [e]<=>[c] | H+ [extracellular] + ribitol [extracellular] → H+ [cytoplasm] + ribitol [cytoplasm] | several | - | KLMA_50361 | -
symport: H+, ribitol [e]<=>[c] | H+ [cytoplasm] + ribitol [cytoplasm] → H+ [extracellular] + ribitol [extracellular] | several | - | KLMA_50361 | -
symport: H+, sucrose [e]<=>[c] | sucrose [extracellular] + H+ [extracellular] → H+ [cytoplasm] + sucrose [cytoplasm] | several | - | KLMA_50362 | -
symport: H+, sucrose [e]<=>[c] | H+ [cytoplasm] + sucrose [cytoplasm] → sucrose [extracellular] + H+ [extracellular] | several | - | KLMA_50362 | -
symport: H+, sucrose [e]<=>[c] | sucrose [extracellular] + H+ [extracellular] → H+ [cytoplasm] + sucrose [cytoplasm] | several | - | KLMA_20580 | -
symport: H+, sucrose [e]<=>[c] | H+ [cytoplasm] + sucrose [cytoplasm] → sucrose [extracellular] + H+ [extracellular] | several | - | KLMA_20580 | -
symport: H+, sucrose [e]<=>[c] | sucrose [extracellular] + H+ [extracellular] → H+ [cytoplasm] + sucrose [cytoplasm] | several | - | KLMA_20638 | -
symport: H+, sucrose [e]<=>[c] | H+ [cytoplasm] + sucrose [cytoplasm] → sucrose [extracellular] + H+ [extracellular] | several | - | KLMA_20638 | -
symport: H+, sucrose [e]<=>[c] | sucrose [extracellular] + H+ [extracellular] → H+ [cytoplasm] + sucrose [cytoplasm] | several | - | KLMA_50363 | -
symport: H+, sucrose [e]<=>[c] | H+ [cytoplasm] + sucrose [cytoplasm] → sucrose [extracellular] + H+ [extracellular] | several | - | KLMA_50363 | -
symport: H+, sucrose [e]<=>[c] | sucrose [extracellular] + H+ [extracellular] → H+ [cytoplasm] + sucrose [cytoplasm] | several | - | KLMA_50364 | -
symport: H+, sucrose [e]<=>[c] | H+ [cytoplasm] + sucrose [cytoplasm] → sucrose [extracellular] + H+ [extracellular] | several | - | KLMA_50364 | -
symport: H+, sucrose [e]<=>[c] | sucrose [extracellular] + H+ [extracellular] → H+ [cytoplasm] + sucrose [cytoplasm] | several | - | KLMA_60507 | -
symport: H+, sucrose [e]<=>[c] | H+ [cytoplasm] + sucrose [cytoplasm] → sucrose [extracellular] + H+ [extracellular] | several | - | KLMA_60507 | -
symport: H+, sucrose [e]<=>[c] | sucrose [extracellular] + H+ [extracellular] → H+ [cytoplasm] + sucrose [cytoplasm] | several | - | KLMA_80101 | -
symport: H+, sucrose [e]<=>[c] | H+ [cytoplasm] + sucrose [cytoplasm] → sucrose [extracellular] + H+ [extracellular] | several | - | KLMA_80101 | -
symport: H+, sucrose [e]<=>[c] | sucrose [extracellular] + H+ [extracellular] → H+ [cytoplasm] + sucrose [cytoplasm] | several | - | KLMA_10545 | -
symport: H+, sucrose [e]<=>[c] | H+ [cytoplasm] + sucrose [cytoplasm] → sucrose [extracellular] + H+ [extracellular] | several | - | KLMA_10545 | -
symport: H+, sucrose [e]<=>[c] | sucrose [extracellular] + H+ [extracellular] → H+ [cytoplasm] + sucrose [cytoplasm] | several | - | KLMA_10546 | -
symport: H+, sucrose [e]<=>[c] | H+ [cytoplasm] + sucrose [cytoplasm] → sucrose [extracellular] + H+ [extracellular] | several | - | KLMA_10546 | -
symport: H+, sucrose [e]<=>[c] | sucrose [extracellular] + H+ [extracellular] → H+ [cytoplasm] + sucrose [cytoplasm] | several | - | KLMA_10547 | -
symport: H+, sucrose [e]<=>[c] | H+ [cytoplasm] + sucrose [cytoplasm] → sucrose [extracellular] + H+ [extracellular] | several | - | KLMA_10547 | -
symport: H+, sucrose [e]<=>[c] | sucrose [extracellular] + H+ [extracellular] → H+ [cytoplasm] + sucrose [cytoplasm] | several | - | KLMA_50032 | -
symport: H+, sucrose [e]<=>[c] | H+ [cytoplasm] + sucrose [cytoplasm] → sucrose [extracellular] + H+ [extracellular] | several | - | KLMA_50032 | -
symport: H+, sucrose [e]<=>[c] | sucrose [extracellular] + H+ [extracellular] → H+ [cytoplasm] + sucrose [cytoplasm] | several | - | KLMA_80389 | -
symport: H+, sucrose [e]<=>[c] | H+ [cytoplasm] + sucrose [cytoplasm] → sucrose [extracellular] + H+ [extracellular] | several | - | KLMA_80389 | -
symport: H+, sucrose [e]<=>[c] | sucrose [extracellular] + H+ [extracellular] → H+ [cytoplasm] + sucrose [cytoplasm] | several | - | KLMA_70003 | -
symport: H+, sucrose [e]<=>[c] | H+ [cytoplasm] + sucrose [cytoplasm] → sucrose [extracellular] + H+ [extracellular] | several | - | KLMA_70003 | -
symport: H+, sucrose [e]<=>[c] | sucrose [extracellular] + H+ [extracellular] → H+ [cytoplasm] + sucrose [cytoplasm] | several | - | KLMA_80273 | -
symport: H+, sucrose [e]<=>[c] | H+ [cytoplasm] + sucrose [cytoplasm] → sucrose [extracellular] + H+ [extracellular] | several | - | KLMA_80273 | -
symport: H+, sucrose [e]<=>[c] | sucrose [extracellular] + H+ [extracellular] → H+ [cytoplasm] + sucrose [cytoplasm] | several | - | KLMA_50360 | -
symport: H+, sucrose [e]<=>[c] | H+ [cytoplasm] + sucrose [cytoplasm] → sucrose [extracellular] + H+ [extracellular] | several | - | KLMA_50360 | -
symport: H+, sucrose [e]<=>[c] | sucrose [extracellular] + H+ [extracellular] → H+ [cytoplasm] + sucrose [cytoplasm] | several | - | KLMA_50361 | -
symport: H+, sucrose [e]<=>[c] | H+ [cytoplasm] + sucrose [cytoplasm] → sucrose [extracellular] + H+ [extracellular] | several | - | KLMA_50361 | -
symport: H+, trehalose [e]<=>[c] | H+ [extracellular] + trehalose [extracellular] → H+ [cytoplasm] + trehalose [cytoplasm] | several | - | KLMA_20580 | -
symport: H+, trehalose [e]<=>[c] | H+ [cytoplasm] + trehalose [cytoplasm] → H+ [extracellular] + trehalose [extracellular] | several | - | KLMA_20580 | -
symport: H+, trehalose [e]<=>[c] | H+ [extracellular] + trehalose [extracellular] → H+ [cytoplasm] + trehalose [cytoplasm] | several | - | KLMA_20638 | -
symport: H+, trehalose [e]<=>[c] | H+ [cytoplasm] + trehalose [cytoplasm] → H+ [extracellular] + trehalose [extracellular] | several | - | KLMA_20638 | -
symport: H+, trehalose [e]<=>[c] | H+ [extracellular] + trehalose [extracellular] → H+ [cytoplasm] + trehalose [cytoplasm] | several | - | KLMA_50363 | -
symport: H+, trehalose [e]<=>[c] | H+ [cytoplasm] + trehalose [cytoplasm] → H+ [extracellular] + trehalose [extracellular] | several | - | KLMA_50363 | -
symport: H+, trehalose [e]<=>[c] | H+ [extracellular] + trehalose [extracellular] → H+ [cytoplasm] + trehalose [cytoplasm] | several | - | KLMA_50364 | -
symport: H+, trehalose [e]<=>[c] | H+ [cytoplasm] + trehalose [cytoplasm] → H+ [extracellular] + trehalose [extracellular] | several | - | KLMA_50364 | -
symport: H+, trehalose [e]<=>[c] | H+ [extracellular] + trehalose [extracellular] → H+ [cytoplasm] + trehalose [cytoplasm] | several | - | KLMA_60507 | -
symport: H+, trehalose [e]<=>[c] | H+ [cytoplasm] + trehalose [cytoplasm] → H+ [extracellular] + trehalose [extracellular] | several | - | KLMA_60507 | -
symport: H+, trehalose [e]<=>[c] | H+ [extracellular] + trehalose [extracellular] → H+ [cytoplasm] + trehalose [cytoplasm] | several | - | KLMA_80101 | -
symport: H+, trehalose [e]<=>[c] | H+ [cytoplasm] + trehalose [cytoplasm] → H+ [extracellular] + trehalose [extracellular] | several | - | KLMA_80101 | -
symport: H+, trehalose [e]<=>[c] | H+ [extracellular] + trehalose [extracellular] → H+ [cytoplasm] + trehalose [cytoplasm] | several | - | KLMA_10545 | -
symport: H+, trehalose [e]<=>[c] | H+ [cytoplasm] + trehalose [cytoplasm] → H+ [extracellular] + trehalose [extracellular] | several | - | KLMA_10545 | -
symport: H+, trehalose [e]<=>[c] | H+ [extracellular] + trehalose [extracellular] → H+ [cytoplasm] + trehalose [cytoplasm] | several | - | KLMA_10546 | -